One subsystem of KBase model GCF_000218545.1, a genome-scale metabolic model of Cellulomonas gilvus ATCC 13127: 4 reactions and 5 genes.
The model file names no subsystems; reactions are grouped by the subsystem or pathway that their identifiers have in BiGG, VMH, KEGG or MetaCyc, so a group may be only a fragment of its pathway.

- NADH + H+ + 2-C-methyl-D-erythritol2-4-cyclodiphosphate -> H2O + NAD + 1-Hydroxy-2-methyl-2-butenyl 4-diphosphate in the cytosol. 2C-methyl-D-erythritol 2,4 cyclodiphosphate dehydratase, encoded by CELGI_RS10525.
- ATP + L-Tyrosine + L-Cysteine + 1-deoxy-D-xylulose5-phosphate -> H2O + CO2 + PPi + AMP + L-Alanine + 2 H+ + 4-Methyl-5--2-phosphoethyl-thiazole + 4-Hydroxy-benzylalcohol in the cytosol. thiazole phosphate synthesis, encoded by CELGI_RS13820 and CELGI_RS07170 and CELGI_RS12170 and CELGI_RS00400.
- S-Adenosyl-L-methionine + 2-Demethylmenaquinone 8 -> S-Adenosyl-homocysteine + H+ + Menaquinone 8 in the cytosol. S-adenosylmethione:2-demethylmenaquinone methyltransferase, no gene assigned.
- H2O + NAD + AIR -> NADH + 2 Formate + 4 H+ + 4-Amino-5-phosphomethyl-2-methylpyrimidine in the cytosol. 4-amino-2-methyl-5-phosphomethylpyrimidine synthetase, no gene assigned.

Subsystem: Cofactor and Prosthetic Group Biosynthesis